akk_GCF_018847155.1 (Zhangjyfree/fast-mic-manuscript): PWY-6151-GS
Organism: an organism or community that the file does not name
4 reactions and 3 genes.

- Homocysteine + 5-Methyltetrahydropteroyltri-L-glutamate => L-Methionine + Tetrahydropteroyltri-L-glutamate in the cytosol. 5-Methyltetrahydropteroyltri-L-glutamate:L-homocysteine S-methyltransferase (EC 2.1.1.14), encoded by NZ_CP072024_1_1206. KEGG R04405; MetaNetX MNXR101555.
- H2O + ATP + L-Methionine => PPi + Phosphate + H+ + S-Adenosyl-L-methionine in the cytosol. ATP:L-methionine S-adenosyltransferase (EC 2.5.1.6), encoded by NZ_CP072024_1_660. KEGG R00177; MetaNetX MNXR101407.
- 5-Methyltetrahydropteroyltri-L-glutamate + Selenohomocysteine <=> Tetrahydropteroyltri-L-glutamate + Selenomethionine in the cytosol. 5-methyltetrahydropteroyltri-L-glutamate:L-selenohomocysteine Se-methyltransferase (EC 2.1.1.13), encoded by NZ_CP072024_1_1206 or NZ_CP072024_1_2136.
- H2O + ATP + Selenomethionine => PPi + Phosphate + H+ + Se-Adenosylselenomethionine in the cytosol. ATP:L-selenomethione S-adenosyltransferase (EC 2.5.1.6), encoded by NZ_CP072024_1_660. KEGG R04771; MetaNetX MNXR104321.

Genes: NZ_CP072024_1_660, NZ_CP072024_1_1206, NZ_CP072024_1_2136